Thermotoga maritima MSB8 (ModelSEED/ProjectNotebooks): Valine, leucine and isoleucine biosynthesis
Organism: Thermotoga maritima MSB8
9 reactions and 8 genes.
The model file names no subsystems; reactions are grouped by the subsystem or pathway that their identifiers have in BiGG, VMH, KEGG or MetaCyc, so a group may be only a fragment of its pathway.

reaction | equation | compartment | EC | gene rule | PMID
rxn00902: 3-Carboxy-3-hydroxy-4-methylpentanoate 3-methyl-2-oxobutanoate-lyase | H2O + 3-Methyl-2-oxobutanoate + Acetyl-CoA -> H+ + CoA + 2-Isopropylmalate | cytosol | 2.3.3.13, 4.1.3.12 | peg_547 | -
rxn02789: 2-Isopropylmalate hydro-lyase | 2-Isopropylmalate <-> H2O + 2-Isopropylmaleate | cytosol | 4.2.1.33 | peg_287 or peg_288 or peg_548 or peg_549 | -
rxn02811: 3-Isopropylmalate hydro-lyase | 3-Isopropylmalate <-> H2O + 2-Isopropylmaleate | cytosol | 4.2.1.33 | peg_287 or peg_288 or peg_548 or peg_549 | -
rxn03435: (R)-2,3-Dihydroxy-3-methylpentanoate:NADP+ oxidoreductase | 2,3-Dihydroxy-3-methylvalerate + NADP <-> (R)-3-Hydroxy-3-methyl-2-oxopentanoate + H+ + NADPH | cytosol | 1.1.1.86 | peg_544 | -
rxn03436: (S)-2-Aceto-2-hydroxybutanoate:NADP+ oxidoreductase (isomerizing) | 2-Aceto-2-hydroxybutanoate <-> (R)-3-Hydroxy-3-methyl-2-oxopentanoate | cytosol | 1.1.1.86, 5.4.99.3 | peg_544 | -
rxn03437: (R)-2,3-Dihydroxy-3-methylpentanoate hydro-lyase | 2,3-Dihydroxy-3-methylvalerate -> H2O + 3MOP | cytosol | 4.2.1.9 | peg_545 | -
rxn03062: 3-Isopropylmalate:NAD+ oxidoreductase | 3-Isopropylmalate + NAD <-> 2-isopropyl-3-oxosuccinate + H+ + NADH | cytosol | 1.1.1.85 | peg_550 | -
rxn01208: 2-Oxo-4-methyl-3-carboxypentanoate decarboxylation | 2-isopropyl-3-oxosuccinate + H+ -> 4MOP + CO2 | cytosol | - | none (spontaneous) | -
rxn03068: (R)-2,3-Dihydroxy-3-methylbutanoate:NADP+ oxidoreductase | 2,3-Dihydroxy-isovalerate + NADP <-> H+ + NADPH + 2-Oxo-3-hydroxyisovalerate | cytosol | 1.1.1.86 | peg_544 | -